One subsystem of EMBL GEMs Prevotella buccalis ATCC 35310, a genome-scale metabolic model of Prevotella buccalis ATCC 35310: 27 reactions and 6 genes.
The model file names no subsystems; reactions are grouped by the subsystem or pathway that their identifiers have in BiGG, VMH, KEGG or MetaCyc, so a group may be only a fragment of its pathway.

- 3-Oxooctadecanoyl-CoA + CoA ⇌ Acetyl-CoA + Palmitoyl-CoA (n-C16:0CoA) in the cytosol. Acetyl-CoA acyltransferase (hexadecanoyl-CoA), (r), no gene assigned.
- Acetyl-CoA + Butanoyl-CoA ⇌ 3-Oxohexanoyl-CoA + CoA in the cytosol. Acetyl-CoA C-acyltransferase (butanoyl-CoA) (r) (EC 2.3.1.9), no gene assigned.
- 3-Oxohexanoyl-CoA + H+ + NADH ⇌ (S)-3-Hydroxyhexanoyl-CoA + NAD+ in the cytosol. 3-hydroxyacyl-CoA dehydrogenase (3-oxohexanoyl-CoA) (EC 1.1.1.35), no gene assigned.
- (S)-3-Hydroxyhexanoyl-CoA ⇌ H2O + Trans-Hex-2-enoyl-CoA in the cytosol. 3-hydroxyacyl-CoA dehydratase (3-hydroxyhexanoyl-CoA) (EC 4.2.1.74), no gene assigned.
- FAD + Hexanoyl-CoA (n-C6:0CoA) ⇌ FADH2 + Trans-Hex-2-enoyl-CoA in the cytosol. Acyl-CoA dehydrogenase (hexanoyl-CoA) (EC 1.3.99.3), encoded by WP_004349290.1.
- Acetyl-CoA + Hexanoyl-CoA (n-C6:0CoA) ⇌ 3-Oxooctanoyl-CoA + CoA in the cytosol. Acetyl-CoA C-acyltransferase (hexanoyl-CoA) (r) (EC 2.3.1.9), no gene assigned.
- 3-Oxooctanoyl-CoA + H+ + NADH ⇌ (S)-3-Hydroxyoctanoyl-CoA + NAD+ in the cytosol. 3-hydroxyacyl-CoA dehydrogenase (3-oxooctanoyl-CoA) (EC 1.1.1.35), no gene assigned.
- (S)-3-Hydroxyoctanoyl-CoA ⇌ H2O + Trans-Oct-2-enoyl-CoA in the cytosol. 3-hydroxyacyl-CoA dehydratase (3-hydroxyoctanoyl-CoA) (EC 4.2.1.74), no gene assigned.
- FAD + Octanoyl-CoA (n-C8:0CoA) ⇌ FADH2 + Trans-Oct-2-enoyl-CoA in the cytosol. Acyl-CoA dehydrogenase (octanoyl-CoA) (EC 1.3.99.3), encoded by WP_004349290.1.
- Acetyl-CoA + Tetradecanoyl-CoA (n-C14:0CoA) ⇌ 3-Oxohexadecanoyl-CoA + CoA in the cytosol. Acetyl-CoA C-acyltransferase (tetradecanoyl-CoA) (r) (EC 2.3.1.9), no gene assigned.
- 3-Oxohexadecanoyl-CoA + H+ + NADH ⇌ (S)-3-Hydroxyhexadecanoyl-CoA + NAD+ in the cytosol. 3-hydroxyacyl-CoA dehydrogenase (3-oxohexadecanoyl-CoA) (EC 1.1.1.35), no gene assigned.
- (S)-3-Hydroxyhexadecanoyl-CoA ⇌ H2O + Trans-Hexadec-2-enoyl-CoA in the cytosol. 3-hydroxyacyl-CoA dehydratase (3-hydroxyhexadecanoyl-CoA) (EC 4.2.1.74), no gene assigned.
- FAD + Palmitoyl-CoA (n-C16:0CoA) ⇌ FADH2 + Trans-Hexadec-2-enoyl-CoA in the cytosol. Acyl-CoA dehydrogenase (hexadecanoyl-CoA) (EC 1.3.99.3), encoded by WP_004349290.1.
- Hexadecenoyl-CoA (n-C16:1CoA) ⇌ Trans-Hexadec-2-enoyl-CoA in the cytosol. 3-cis-2-trans-enoyl-CoA isomerase (EC 5.3.3.8), no gene assigned.
- Acetyl-CoA + ATP + Bicarbonate → ADP + H+ + Malonyl-CoA + Phosphate in the cytosol. Acetyl-CoA carboxylase (EC 6.4.1.2), encoded by WP_004350056.1 and WP_004350058.1.
- Acyl carrier protein + Malonyl-CoA ⇌ CoA + Malonyl-[acyl-carrier protein] in the cytosol. Malonyl-CoA-ACP transacylase (EC 2.3.1.86), encoded by WP_004349885.1.
- Acetyl-ACP + H+ + Malonyl-[acyl-carrier protein] → Acyl carrier protein + Acetoacetyl-ACP + CO2 in the cytosol. Beta-ketoacyl-ACP synthase (EC 2.3.1.86), encoded by WP_004347839.1 or WP_004349054.1.
- Acyl carrier protein + Acetyl-CoA ⇌ Acetyl-ACP + CoA in the cytosol. Acetyl-CoA ACP transacylase (EC 2.3.1.86), encoded by WP_004347839.1 or WP_004349054.1.
- Acetyl-CoA + H+ + Malonyl-[acyl-carrier protein] → Acetoacetyl-ACP + CO2 + CoA in the cytosol. Beta-ketoacyl-ACP synthase (2) (EC 2.3.1.180), encoded by WP_004347839.1 or WP_004349054.1.
- H+ + Malonyl-[acyl-carrier protein] → Acetyl-ACP + CO2 in the cytosol. Malonyl-ACP decarboxylase (EC 4.1.1.87), encoded by WP_004347839.1 or WP_004349054.1.
- Butanoyl-CoA + FAD ⇌ Crotonoyl-CoA + FADH2 in the cytosol. Acyl-CoA dehydrogenase (butanoyl-CoA) (EC 1.3.99.3), encoded by WP_004349290.1.
- Decanoyl-CoA (n-C10:0CoA) + FAD ⇌ Trans-Dec-2-enoyl-CoA + FADH2 in the cytosol. Acyl-CoA dehydrogenase (decanoyl-CoA) (EC 1.3.99.3), encoded by WP_004349290.1.
- FAD + Tetradecanoyl-CoA (n-C14:0CoA) ⇌ FADH2 + Trans-Tetradec-2-enoyl-CoA in the cytosol. Acyl-CoA dehydrogenase (tetradecanoyl-CoA) (EC 1.3.99.3), encoded by WP_004349290.1.
- FAD + Stearoyl-CoA (n-C18:0CoA) ⇌ FADH2 + Trans-Octadec-2-enoyl-CoA in the cytosol. Acyl-CoA dehydrogenase (octadecanoyl-CoA), encoded by WP_004349290.1.
- Octadecenoyl-CoA (n-C18:1CoA) ⇌ Trans-Octadec-2-enoyl-CoA in the cytosol. 3-cis-2-trans-enoyl-CoA isomerase (EC 5.3.3.8), no gene assigned.
- (S)-3-Hydroxyoctadecanoyl-CoA ⇌ H2O + Trans-Octadec-2-enoyl-CoA in the cytosol. 3-hydroxyacyl-CoA dehydratase (3-hydroxyoctadecanoyl-CoA) (EC 4.2.1.134), no gene assigned.
- 3-Oxooctadecanoyl-CoA + H+ + NADH ⇌ (S)-3-Hydroxyoctadecanoyl-CoA + NAD+ in the cytosol. 3-hydroxyacyl-CoA dehydrogenase (3-oxooctadecanoyl-CoA), peroxisomal (EC 1.1.1.35), no gene assigned.

Genes: WP_004350056.1, WP_004350058.1, WP_004349290.1, WP_004347839.1, WP_004349054.1, WP_004349885.1

Subsystem: Membrane Lipid Metabolism